Sulfur metabolism in Acetobacter pasteurianus IFO 3283-32
Subsystem of Path2Models BMID000000141769, a genome-scale metabolic model of Acetobacter pasteurianus IFO 3283-32. It holds 13 reactions and 10 genes.
The model assigns no subsystems; reactions are grouped by the KEGG pathway of their KEGG reaction, so a group may be only a fragment of its pathway. Arrows are two-way because the pipeline did not curate directions.

1. O3-acetyl-L-serine:hydrogen-sulfide 2-amino-2-carboxyethyltransferase (MNXR30965_i), EC 2.5.1.47, 2.5.1.49, 2.5.1.65, 4.2.99.8
   acetate + L-cysteine zwitterion <-> O-acetyl-L-serine zwitterion + hydrogen sulfide  (intracellular)
   Genes: APA32_07480 or APA32_22700

2. acetyl-CoA:L-serine O-acetyltransferase (MNXR4808_i), EC 2.3.1.30
   CoA + O-acetyl-L-serine zwitterion <-> acetyl-CoA(4-) + L-serine  (intracellular)
   Genes: APA32_17720

3. O4-succinyl-L-homoserine:hydrogen sulfide S-(3-amino-3-carboxypropyl)transferase (MNXR32404_i), EC 2.5.1.-, 2.5.1.48, 4.2.99.9
   O-succinyl-L-homoserinate(1-) + hydrogen sulfide <-> homocysteine zwitterion + succinate(2-)  (intracellular)
   Genes: APA32_18390

4. Taurine, 2-oxoglutarate:O2 oxidoreductase (sulfite-forming) (MNXR4987_i), EC 1.14.11.17
   CO(2) + ammonioacetaldehyde + succinate(2-) + HSO(3)(-) <-> 2-oxoglutarate + taurine + dioxygen  (intracellular)
   Genes: APA32_13710

5. hydrogen-sulfide:NADP+ oxidoreductase (MNXR32737_i), EC 1.8.1.2, 1.8.2.2
   3 H2O + 3 NADP(+) + hydrogen sulfide <-> 3 H(+) + 3 NADPH + HSO(3)(-)  (intracellular)
   Genes: APA32_11650

6. adenosine 3',5'-bisphosphate,sulfite:oxidized-thioredoxin oxidoreductase (3'-phosphoadenosine-5'-phosphosulfate -forming) (MNXR4102_i), EC 1.8.4.8
   H(+) + thioredoxin disulfide + adenosine 3',5'-bisphosphate + HSO(3)(-) <-> thioredoxin + 3'-phosphoadenosine-5'-phosphosulfate  (intracellular)
   Genes: APA32_11610

7. ATP:adenylylsulfate 3'-phosphotransferase (MNXR513_i), EC 2.7.1.25
   H(+) + 3'-phosphoadenosine-5'-phosphosulfate + ADP <-> adenosine 5'-phosphosulfate + ATP  (intracellular)
   Genes: APA32_11630 or APA32_07200

8. ATP:sulfate adenylyltransferase (MNXR4764_i), EC 2.7.7.4
   H(+) + ATP + sulfate <-> diphosphate(3-) + adenosine 5'-phosphosulfate  (intracellular)
   Genes: APA32_11620 or APA32_11630

9. 3'-Phospho-5'-adenylyl sulfate 3'-phosphohydrolase (MNXR966_i), EC 3.1.3.7
   H2O + 3'-phosphoadenosine-5'-phosphosulfate <-> adenosine 5'-phosphosulfate + phosphate  (intracellular)
   Genes: APA32_07200 or APA32_11630

10. ADP:sulfate adenylyltransferase (MNXR4859_i), EC 2.7.7.5
   H(+) + sulfate + ADP <-> adenosine 5'-phosphosulfate + phosphate  (intracellular)
   Genes: APA32_11620 or APA32_11630

11. Adenylylsulfate sulfohydrolase (MNXR5457_i), EC 3.6.2.1
   H2O + adenosine 5'-phosphosulfate <-> 2 H(+) + AMP + sulfate  (intracellular)
   Genes: APA32_11620 or APA32_11630

12. Hydrogen-sulfide:ferredoxin oxidoreductase (MNXR56739_i), EC 1.8.7.1
   8 H(+) + 3 reduced ferredoxin + HSO(3)(-) <-> 3 oxidized ferredoxin + 3 H2O + hydrogen sulfide  (intracellular)
   Genes: APA32_11650

13. hydrogen-sulfide:acceptor oxidoreductase (MNXR56720_i), EC 1.8.99.1
   3 H2O + hydrogen sulfide + an oxidized electron acceptor <-> 6 H(+) + AH2 + HSO(3)(-)  (intracellular)
   Genes: APA32_11650